# Cardiolipin Biosynthesis CL(15:0/a-15:0/i-19:0/20:0) (SMP0222579)

Organism: Homo sapiens
Category: Metabolite Pathway / Metabolic

## Description
Cardiolipin (CL) is an important component of the inner mitochondrial membrane where it constitutes about 20% of the total lipid composition. It is essential for the optimal function of numerous enzymes that are involved in mitochondrial energy metabolism (Wikipedia). Cardiolipin biosynthesis occurs mainly in the mitochondria, but there also exists an alternative synthesis route for CDP-diacylglycerol that takes place in the endoplasmic reticulum. This second route may supplement this pathway. All membrane-localized enzymes are coloured dark green in the image. First, dihydroxyacetone phosphate (or glycerone phosphate) from glycolysis is used by the cytosolic enzyme glycerol-3-phosphate dehydrogenase [NAD(+)] to synthesize sn-glycerol 3-phosphate. Second, the mitochondrial outer membrane enzyme glycerol-3-phosphate acyltransferase esterifies an acyl-group to the sn-1 position of sn-glycerol 3-phosphate to form 1-acyl-sn-glycerol 3-phosphate (lysophosphatidic acid or LPA). Third, the enzyme 1-acyl-sn-glycerol-3-phosphate acyltransferase converts LPA into phosphatidic acid (PA or 1,2-diacyl-sn-glycerol 3-phosphate) by esterifying an acyl-group to the sn-2 position of the glycerol backbone. PA is then transferred to the inner mitochondrial membrane to continue cardiolipin synthesis. Fourth, magnesium-dependent phosphatidate cytidylyltransferase catalyzes the conversion of PA into CDP-diacylglycerol. Fifth, CDP-diacylglycerol--glycerol-3-phosphate 3-phosphatidyltransferase synthesizes phosphatidylglycerophosphate (PGP). Sixth, phosphatidylglycerophosphatase and protein-tyrosine phosphatase dephosphorylates PGP to form phosphatidylglycerol (PG). Last, cardiolipin synthase catalyzes the synthesis of cardiolipin by transferring a phosphatidyl group from a second CDP-diacylglycerol to PG. It requires a divalent metal cation cofactor.

## Proteins
Glycerol-3-phosphate dehydrogenase [NAD(+)], cytoplasmic (GPD1, P21695); 1-Acyl-sn-glycerol-3-phosphate acyltransferase epsilon (AGPAT5, Q9NUQ2); Phosphatidate cytidylyltransferase 2 (CDS2, O95674); CDP-diacylglycerol--glycerol-3-phosphate 3-phosphatidyltransferase, mitochondrial (PGS1, Q32NB8); Phosphatidylglycerophosphatase and protein-tyrosine phosphatase 1 (PTPMT1, Q8WUK0); Cardiolipin synthase (CRLS1, Q9UJA2); Glycerol-3-phosphate acyltransferase

## Genes in the diagram
GPAM

## Metabolites
CDP-DG(15:0/15:0); Coenzyme A; Cytidine monophosphate; Cytidine triphosphate; Dihydroxyacetone phosphate; Glycerol 3-phosphate; Hydrogen Ion; LysoPA(15:0/0:0); NAD; NADH; Oleoyl-CoA; PA(15:0/15:0); PG(16:0/16:0); PGP(15:0/15:0); Phosphate; Pyrophosphate; Tetradecanoyl-CoA ; Water

## Reactions among these elements
1. Dihydroxyacetone phosphate + NADH => Glycerol 3-phosphate + NAD; catalysed by Glycerol-3-phosphate dehydrogenase [NAD(+)], cytoplasmic (GPD1)
2. CDP-DG(15:0/15:0) + Glycerol 3-phosphate => PGP(15:0/15:0) + Cytidine monophosphate; catalysed by CDP-diacylglycerol--glycerol-3-phosphate 3-phosphatidyltransferase, mitochondrial

## References
PMID 16678169, PMID 21173190, PMID 22409430, PMID 18238778, PMID 24549054, PMID 7772607, PMID 14702039, PMID 17974005